Streptomycin biosynthesis in Mycobacterium tuberculosis RGTB423
Subsystem of Path2Models BMID000000142622, a genome-scale metabolic model of Mycobacterium tuberculosis RGTB423. It holds 8 reactions and 9 genes.
The model assigns no subsystems; reactions are grouped by the KEGG pathway of their KEGG reaction, so a group may be only a fragment of its pathway. Arrows are two-way because the pipeline did not curate directions.

1. ATP:D-glucose 6-phosphotransferase (MNXR2720_i), EC 2.7.1.1, 2.7.1.2
   H(+) + beta-D-glucose 6-phosphate(2-) + ADP <=> ATP + D-glucopyranose  (intracellular)
   Genes: MRGA423_04050
   KEGG R00299

2. 1D-myo-inositol-3-phosphate lyase (isomerizing) (MNXR60386_i), EC 5.5.1.4
   beta-D-glucose 6-phosphate(2-) <=> 1D-myo-inositol 3-phosphate(2-)  (intracellular)
   Genes: MRGA423_00280
   KEGG R07324

3. 1D-myo-Inositol 3-phosphate phosphohydrolase (MNXR3546_i), EC 3.1.3.25
   H2O + 1D-myo-inositol 3-phosphate(2-) <=> myo-inositol + phosphate  (intracellular)
   Genes: MRGA423_10000 or MRGA423_16790
   KEGG R01187

4. dTDP-6-deoxy-L-talose:NADP+ 4-oxidoreductase (MNXR19172_i), EC 1.1.1.133, 1.1.1.134
   H(+) + dTDP-4-dehydro-6-deoxy-L-mannose(2-) + NADPH <=> NADP(+) + dTDP-6-deoxy-beta-L-mannose  (intracellular)
   Genes: MRGA423_20470
   KEGG R02776, R02777

5. dTDP-4-dehydro-6-deoxy-D-glucose 3,5-epimerase (MNXR20325_i), EC 5.1.3.13
   dTDP-4-dehydro-6-deoxy-L-mannose(2-) <=> dTDP-4-dehydro-6-deoxy-alpha-D-glucose  (intracellular)
   Genes: MRGA423_21830
   KEGG R06514

6. dTDPglucose 4,6-hydro-lyase (MNXR5009_i), EC 4.2.1.46
   H2O + dTDP-4-dehydro-6-deoxy-alpha-D-glucose <=> dTDP-alpha-D-glucose  (intracellular)
   Genes: MRGA423_21825
   KEGG R06513

7. dTTP:alpha-D-glucose-1-phosphate thymidylyltransferase (MNXR31449_i), EC 2.7.7.24, 2.7.7.33
   H(+) + diphosphate(3-) + dTDP-alpha-D-glucose <=> H(+) + dTTP(3-) + alpha-D-glucose 1-phosphate(2-)  (intracellular)
   Genes: MRGA423_02105
   KEGG R02328

8. alpha-D-Glucose 1-phosphate 1,6-phosphomutase (MNXR53829_i), EC 5.4.2.2, 5.4.2.5
   beta-D-glucose 6-phosphate(2-) <=> alpha-D-glucose 1-phosphate(2-)  (intracellular)
   Genes: MRGA423_19110
   KEGG R08639